Citric Acid Cycle in an organism or community that the file does not name
Subsystem of SRR9222050.asm1 (Gibbons-Lab/2021_microbiome_course_data), a genome-scale metabolic model of an organism or community that the file does not name. It holds 10 reactions and 7 genes.
The model file names no subsystems; reactions are grouped by the subsystem or pathway that their identifiers have in BiGG, VMH, KEGG or MetaCyc, so a group may be only a fragment of its pathway.

1. Fumarase, EC 4.2.1.2
   Fumarate + H2O <=> L-Malate  (cytosol)

2. Malate dehydrogenase, EC 1.1.1.299, 1.1.1.37
   L-Malate + NAD+ <=> H+ + NADH + Oxaloacetate  (cytosol)
   Genes: k141_10_14 or k141_34_295

3. Citrate synthase, EC 2.3.3.1, 2.3.3.16, 2.3.3.3
   Acetyl-CoA + H2O + Oxaloacetate => Citrate + CoA + H+  (cytosol)

4. Aconitate hydratase, EC 4.2.1.3
   Citrate <=> Isocitrate  (cytosol)
   Genes: k141_34_309 or k141_34_310

5. Aconitase (half-reaction B, Isocitrate hydro-lyase), EC 4.2.1.3
   Cis-Aconitate + H2O <=> Isocitrate  (cytosol)
   Genes: k141_34_309

6. Isocitrate dehydrogenase (NADP), EC 1.1.1.42
   Isocitrate + NADP+ <=> 2-Oxoglutarate + CO2 + NADPH  (cytosol)

7. 2-Oxogluterate dehydrogenase, EC 1.2.1.52, 1.2.4.2, 1.8.1.4, 2.3.1.61
   2-Oxoglutarate + CoA + NAD+ => CO2 + NADH + Succinyl-CoA  (cytosol)
   Genes: k141_34_199 or k141_34_200 or (k141_34_199 and k141_34_200)

8. Succinyl-CoA synthetase (ADP-forming), EC 6.2.1.5
   ATP + CoA + Succinate <=> ADP + Phosphate + Succinyl-CoA  (cytosol)

9. Aconitase (half-reaction A, Citrate hydro-lyase), EC 4.2.1.3
   Citrate <=> Cis-Aconitate + H2O  (cytosol)
   Genes: k141_34_309

10. Succinate dehydrogenase, EC 1.3.5.1
   FADH2 + Fumarate => FAD + Succinate  (cytosol)
   Genes: k141_34_267